One subsystem of 1122619.3 (emmamglass/ProbioticsAndWomensHealth), a genome-scale metabolic model of Oligella ureolytica DSM 18253: 26 reactions and 28 genes.
The model file names no subsystems; reactions are grouped by the subsystem or pathway that their identifiers have in BiGG, VMH, KEGG or MetaCyc, so a group may be only a fragment of its pathway.
The model names genes by KEGG entries, such as afw:Anae109_2506. These are probably homologs, not this organism's own genes.

reaction | equation | compartment | EC | gene rule | PMID
(R)-2-Hydroxyacid:NAD+ oxidoreductase | (S)-3-Sulfolactate + NAD <=> NADH + H+ + 3-Sulfopyruvate | cytosol | 1.1.1.272, 1.1.1.310 | afw:Anae109_2506 | -
L-Cysteate:2-oxoglutarate aminotransferase | L-Cysteate + 2-Oxoglutarate <=> 3-Sulfopyruvate + L-Glutamate | cytosol | 2.6.1.1 | acf:AciM339_0461 | -
3-Sulfino-L-Alanine:2-Oxoglutarate Aminotransferase | 3-Sulfinoalanine + 2-Oxoglutarate <=> 3-Sulfinopyruvate + L-Glutamate | cytosol | 2.6.1.1 | acf:AciM339_0461 | -
CGT | Mercaptopyruvate + L-Glutamate <=> L-Cysteine + 2-Oxoglutarate | cytosol | 2.6.1.1, 2.6.1.3 | acf:AciM339_0461 | -
2-keto-4-methylthiobutyrate transamination | L-Glutamate + 4-methylthio 2-oxobutyrate <=> 2-Oxoglutarate + L-Methionine | cytosol | 2.6.1.5, 2.6.1.57 | our:CEQ07_07335 | -
5-Methyltetrahydrofolate:L-homocysteine S-methyltransferase | 5-Methyltetrahydrofolate + Homocysteine <=> L-Methionine + Tetrahydrofolate | cytosol | 2.1.1.13 | our:CEQ07_02150 or daa:AKL17_2636 | -
Methionine Adenosyltransferase | H2O + ATP + L-Methionine => Phosphate + PPi + S-Adenosyl-L-methionine + H+ | cytosol | 2.5.1.6 | our:CEQ07_01820 | -
DNA (cytosine-5-)-methyltransferase | S-Adenosyl-L-methionine + DNA cytosine <=> S-Adenosyl-homocysteine + DNA 5-methylcytosine + H+ | cytosol | 2.1.1.37 | our:CEQ07_11715 or dsw:QR90_05065 or lal:AT746_02025 or echg:FY206_05140 | -
ADENOSYLHOMOCYSTEINASE-RXN | H2O + S-Adenosyl-homocysteine <=> Homocysteine + Adenosine | cytosol | 3.3.1.1 | our:CEQ07_01825 | -
5-Methyltetrahydropteroyltriglutamate---Homocysteine S-Methyltransferase | Homocysteine + 5-Methyltetrahydropteroyltri-L-glutamate => Tetrahydropteroyltri-L-glutamate + L-Methionine | cytosol | 2.1.1.14 | afq:AFA_07970 or our:CEQ07_10745 or phn:PAEH1_02950 | -
S-Adenosyl-L-homocysteine homocysteinylribohydrolase | H2O + S-Adenosyl-homocysteine <=> S-Ribosylhomocysteine + Adenine | cytosol | 3.2.2.9 | our:CEQ07_02080 | -
5'-methylthioadenosine nucleosidase | H2O + 5-Methylthioadenosine <=> 5-Methylthio-D-ribose + Adenine | cytosol | 3.2.2.16, 3.2.2.9 | our:CEQ07_02080 | -
S-Methyl-5'-Thioadenosine:Phosphate S-Methyl-5-Thio-Alpha-D-Ribosyl-Transferase | methylthioribose-1-phosphate + Adenine => Phosphate + 5-Methylthioadenosine | cytosol | 2.4.2.28 | tmr:Tmar_1098 | -
Putrescine Aminopropyltransferase | S-Adenosylmethioninamine + Putrescine <=> 5-Methylthioadenosine + Spermidine + H+ | cytosol | 2.5.1.16 | tea:KUI_0830 | -
S-Adenosylmethioninamine:Spermidine 3-Aminopropyltransferase | Spermine + H+ + 5-Methylthioadenosine <=> Spermidine + S-Adenosylmethioninamine | cytosol | 2.5.1.16, 2.5.1.22 | tea:KUI_0830 | -
L-Cysteine Hydrogen-Sulfide-Lyase (Deaminating; Pyruvate-Forming) | H2O + L-Cysteine => NH3 + Pyruvate + H+ + H2S | cytosol | 4.1.99.1, 4.4.1.1, 4.4.1.28 | our:CEQ07_11615 | -
3-Mercaptopyruvate:cyanide sulfurtransferase | Sulfite + Mercaptopyruvate <=> Pyruvate + H2S2O3 | cytosol | 2.8.1.2 | our:CEQ07_06995 | -
L-Cystine L-Cysteine-Lyase (Deaminating) | L-Cystine + H2O <=> Thiocysteine + NH3 + Pyruvate | cytosol | 4.4.1.1, 4.4.1.8 | our:CEQ07_11615 | -
O3-Acetyl-L-serine acetate-lyase (adding hydrogen sulfide) | H2S2O3 + O-Acetyl-L-serine <=> S-sulfocysteine + Acetate + H+ | cytosol | 2.5.1.47, 2.5.1.48 | our:CEQ07_07125 | -
Cysteine Synthase | H2S + O-Acetyl-L-serine => Acetate + L-Cysteine | cytosol | 2.5.1.47, 2.5.1.65 | otk:C6570_06385 or tsv:DSM104635_02756 | -
O-Acetyl-L-Homoserine:Hydrogen Sulfide S-(3-Amino-3-Carboxypropyl)Transferase | H2S + O-Acetyl-L-homoserine => Acetate + Homocysteine | cytosol | 2.5.1.49, 4.2.99.10 | our:CEQ07_08310 or our:CEQ07_00035 | -
(R)-2-hydroxyacid:NAD+ oxidoreductase | (2R)-3-Sulfolactate + NAD <=> NADH + H+ + 3-Sulfopyruvate | cytosol | 1.1.1.272, 1.1.1.337 | our:CEQ07_04430 | -
Serine Acetyltransferase | Acetyl-CoA + L-Serine <=> CoA + O-Acetyl-L-serine | cytosol | 2.3.1.30 | our:CEQ07_10085 | -
Homoserine O-Succinyltransferase | Succinyl-CoA + L-Homoserine => O-Succinyl-L-homoserine + CoA | cytosol | 2.3.1.46 | our:CEQ07_00665 or teq:TEQUI_0452 | -
Acetyl-CoA:L-homoserine O-acetyltransferase | Acetyl-CoA + L-Homoserine => O-Acetyl-L-homoserine + CoA | cytosol | 2.3.1.31 | our:CEQ07_00665 or teq:TEQUI_0452 | -
Beta-cystathionase | (2R)-2-azaniumyl-4-{[(2R)-2-azaniumyl-2-carboxylatoethyl]sulfanyl}butanoate + H2O => NH3 + Pyruvate + Homocysteine | cytosol | 4.4.1.8 | our:CEQ07_11615 | -

Subsystem: Cysteine and methionine metabolism